One subsystem of Path2Models BMID000000142112, a genome-scale metabolic model of Geitlerinema sp. PCC 7407: 13 reactions and 11 genes.
The model assigns no subsystems; reactions are grouped by the KEGG pathway of their KEGG reaction, so a group may be only a fragment of its pathway. Arrows are two-way because the pipeline did not curate directions.

- D-fructofuranose 1,6-bisphosphate(4-) <-> D-glyceraldehyde 3-phosphate + glycerone phosphate in the intracellular. D-fructose-1,6-bisphosphate D-glyceraldehyde-3-phosphate-lyase (glycerone-phosphate-forming) (EC 4.1.2.13), encoded by GEI7407_1229. KEGG R01068, R01070.
- glycerone phosphate <-> D-glyceraldehyde 3-phosphate in the intracellular. D-glyceraldehyde-3-phosphate aldose-ketose-isomerase (EC 5.3.1.1), encoded by GEI7407_2919. KEGG R01015.
- D-glyceraldehyde + glycerone phosphate <-> D-fructofuranose 1-phosphate(2-) in the intracellular. D-Fructose 1-phosphate D-glyceraldehyde-3-phosphate-lyase (EC 4.1.2.13), encoded by GEI7407_1229. KEGG R02568.
- H(+) + D-fructofuranose 1,6-bisphosphate(4-) + ADP <-> ATP + beta-D-fructofuranose 6-phosphate(2-) in the intracellular. ATP:D-fructose-6-phosphate 1-phosphotransferase (EC 2.7.1.11), encoded by GEI7407_2097 or GEI7407_0728 or GEI7407_1319. KEGG R00756, R04779.
- H2O + D-fructofuranose 1,6-bisphosphate(4-) <-> beta-D-fructofuranose 6-phosphate(2-) + phosphate in the intracellular. D-Fructose-1,6-bisphosphate 1-phosphohydrolase (EC 3.1.3.11), encoded by GEI7407_0728 or GEI7407_1319 or GEI7407_2097. KEGG R00762, R04780.
- H(+) + ADP + beta-D-fructofuranose 6-phosphate(2-) <-> beta-D-fructofuranose + ATP in the intracellular. ATP:D-fructose 6-phosphotransferase (EC 2.7.1.1, 2.7.1.4), encoded by GEI7407_0334. KEGG R00760, R00867.
- beta-D-fructofuranose 6-phosphate(2-) <-> D-mannopyranose 6-phosphate(2-) in the intracellular. D-mannose-6-phosphate aldose-ketose-isomerase (EC 5.3.1.8), encoded by GEI7407_2829. KEGG R00772, R01819.
- alpha-D-mannose 1-phosphate(2-) <-> D-mannopyranose 6-phosphate(2-) in the intracellular. D-mannose 6-phosphate 1,6-phosphomutase (EC 5.4.2.8), encoded by GEI7407_0587. KEGG R01818.
- H(+) + D-fructofuranose 1,6-bisphosphate(4-) + phosphate <-> diphosphate(3-) + beta-D-fructofuranose 6-phosphate(2-) in the intracellular. diphosphate:D-fructose-6-phosphate 1-phosphotransferase (EC 2.7.1.90), encoded by GEI7407_0728 or GEI7407_1319 or GEI7407_2097. KEGG R00764, R02073.
- H(+) + GTP + alpha-D-mannose 1-phosphate(2-) <-> diphosphate(3-) + GDP-alpha-D-mannose in the intracellular. GTP:alpha-D-mannose-1-phosphate guanylyltransferase (EC 2.7.7.13), encoded by GEI7407_0587. KEGG R00885.
- H2O + GDP-4-dehydro-6-deoxy-alpha-D-mannose(2-) <-> GDP-alpha-D-mannose in the intracellular. GDP-mannose 4,6-hydro-lyase (GDP-4-dehydro-6-deoxy-D-mannose-forming) (EC 4.2.1.47), encoded by GEI7407_1172 or GEI7407_3545. KEGG R00888.
- H(+) + GDP-alpha-D-mannose + phosphate <-> H(+) + GDP(2-) + alpha-D-mannose 1-phosphate(2-) in the intracellular. GDP:D-mannose-1-phosphate guanylyltransferase (EC 2.7.7.22), encoded by GEI7407_0587. KEGG R00883.
- H(+) + GDP-4-dehydro-6-deoxy-alpha-D-mannose(2-) + NADPH <-> GDP-beta-L-fucose(2-) + NADP(+) in the intracellular. GDP-L-fucose:NADP+ 4-oxidoreductase (3,5-epimerizing) (EC 1.1.1.271), encoded by GEI7407_1173. KEGG R05692.

Subsystem: Fructose and mannose metabolism